A KEGG organism pathway
Organism: Cupriavidus sp. ISTL7 (Prokaryotes > Bacteria > Betaproteobacteria > Cupriavidus)
Projected from a reference pathway through KEGG orthologs, so not all of it need apply to this organism.
Only part of this genome's gene assignments is listed here.

[Reactions]
O-1-Alk-1-enyl-2-acyl-sn-glycero-3-phosphoethanolamine => 1-Alkenyl-2-acylglycerol. O-1-Alk-1-enyl-2-acyl-sn-glycero-3-phosphoethanolamine + H2O <=> 1-Alkenyl-2-acylglycerol + Ethanolamine phosphate (R07381, EC 3.1.4.3). Catalysed by phospholipase C: IC580_19875.

Name of this pathway: Ether lipid metabolism - Cupriavidus sp. ISTL7
KEGG pathway cupr00565
Class: Metabolism > Lipid metabolism
